Alternate Carbon and Nitrogen source, Dipeptide Metabolism in Pseudomonas putida KT2440
Subsystem of iJN1463_naringeninB12 (ivanmm25/FLYCOP_tools), a genome-scale metabolic model of Pseudomonas putida KT2440. It holds 19 reactions and 5 genes.
The model file names no subsystems; reactions are grouped by the subsystem or pathway that their identifiers have in BiGG, VMH, KEGG or MetaCyc, so a group may be only a fragment of its pathway.

reaction | equation | compartment | EC | gene rule | PMID
1 Pyrroline 2 carboxylate cyclation | 5-Amino-2-oxopentanoate <-> 1-Pyrroline-2-carboxylate + H+ + H2O | cytosol | - | PP_s0001 | -
Aminopeptidase  Ala His | L alaninylhistidine + H2O -> L-Alanine + L-Histidine | cytosol | - | PP_0980 or PP_2017 | -
Aminopeptidase  Ala Leu | L alaninylleucine + H2O -> L-Alanine + L-Leucine | cytosol | - | PP_0980 or PP_2017 | -
Aminopeptidase  Ala Thr | L alaninylthreonine + H2O -> L-Alanine + L-Threonine | cytosol | - | PP_0980 or PP_2017 | -
Aminopeptidase  Ala Trp | L alaninyltryptophan + H2O -> L-Alanine + L-Tryptophan | cytosol | - | PP_0980 or PP_2017 | -
Hydrolysis of glycylycine for uptake | Glycylglycine + H2O -> 2 Glycine | cytosol | - | PP_0980 or PP_2017 | -
Aminopeptidase  Gly Gln | L glycinylglutamine + H2O -> L-Glutamine + Glycine | cytosol | - | PP_0980 or PP_2017 | -
Aminopeptidase  Gly Glu | L glycinylglutamate + H2O -> L-Glutamate + Glycine | cytosol | - | PP_0980 or PP_2017 | -
Aminopeptidase  Gly Met | L Glycinylmethionine + H2O -> Glycine + L-Methionine | cytosol | - | PP_0980 or PP_2017 | -
Hydrolysis of glycylphenylalanine | Glycylphenylalanine + H2O -> Glycine + L-Phenylalanine | cytosol | 3.4.11.2, 3.4.13 | PP_2017 or PP_0980 | -
Aminopeptidase  Gly Ser | L glycinylserine + H2O -> Glycine + L-Serine | cytosol | - | PP_0980 or PP_2017 | -
Aminopeptidase  His Gly | H2O + L histidinylglycine -> Glycine + L-Histidine | cytosol | - | PP_0980 or PP_2017 | -
Aminopeptidase  His His | H2O + L histidinylhistidine -> 2 L-Histidine | cytosol | - | PP_0980 or PP_2017 | -
Hydrolysis of Leucylleucine in the small intestine for cellular uptake | Leucylleucine + H2O -> 2 L-Leucine | cytosol | 3.4.13 | PP_0980 or PP_2017 | -
Beta Alaninamide amidohydrolase | Beta Alaninamide + H2O -> Beta-Alanine + Ammonium | cytosol | - | PP_3846 or PP_3844 | -
Beta alanine L alanine dipeptidase | Beta alanylL alanine + H2O -> D-Alanine + L-Alanine | cytosol | - | PP_3844 | -
Beta alanine beta alanine dipeptidase | Beta alanyl beta alanine + H2O -> 2 D-Alanine | cytosol | - | PP_3844 | -
Beta alanine L glycine dipeptidase | Beta alanylL glycine + H2O -> D-Alanine + Glycine | cytosol | - | PP_3844 | -
Beta alanine L leucine dipeptidase | Beta alanylL leucine + H2O -> D-Alanine + L-Leucine | cytosol | - | PP_3844 | -

Genes: PP_s0001, PP_0980, PP_2017, PP_3846, PP_3844